28091.9 (emmamglass/Bacterial_Pathogens_GENRE_Database): One carbon pool by folate
Organism: Neisseria weaveri
15 reactions and 14 genes.
The model file names no subsystems; reactions are grouped by the subsystem or pathway that their identifiers have in BiGG, VMH, KEGG or MetaCyc, so a group may be only a fragment of its pathway.
The model names genes by KEGG entries, such as nwe:SAMEA3174300_1549. These are probably homologs, not this organism's own genes.

1. 5-Formyltetrahydrofolate Cyclo-Ligase (rxn32228_c), EC 6.3.3.2
   ATP + 5-Formyltetrahydrofolate -> 5-10-Methenyltetrahydrofolate + ADP + Phosphate  (cytosol)
   Genes: nwe:SAMEA3174300_1549

2. Methenyltetrahydrofolate Cyclohydrolase (rxn35246_c), EC 3.5.4.9
   H+ + 10-Formyltetrahydrofolate <-> H2O + 5-10-Methenyltetrahydrofolate  (cytosol)
   Genes: nwe:SAMEA3174300_2021

3. Methylenetetrahydrofolate Dehydrogenase (Nadp+) (rxn32777_c), EC 1.5.1.5
   NADPH + 5-10-Methenyltetrahydrofolate <-> NADP + 5-10-Methylenetetrahydrofolate  (cytosol)
   Genes: nwe:SAMEA3174300_2021

4. 5-Methyltetrahydrofolate:Nad+ Oxidoreductase (rxn35346_c), EC 1.5.1.20
   NADH + H+ + 5-10-Methylenetetrahydrofolate <-> NAD + 5-Methyltetrahydrofolate  (cytosol)
   Genes: nwe:SAMEA3174300_0013

5. 5,10-methylenetetrahydrofolate reductase (FADH)-(NADP) (rxn31870_c), EC 1.5.1.20
   NADPH + H+ + 5-10-Methylenetetrahydrofolate <-> NADP + 5-Methyltetrahydrofolate  (cytosol)
   Genes: nwe:SAMEA3174300_0013

6. N2-Formyl-N1-(5-phospho-D-ribosyl)glycinamide formyltransferase (rxn35343_c), EC 2.1.2.2
   2 H+ + Tetrahydrofolate + N-Formyl-GAR <-> H2O + 5-10-Methenyltetrahydrofolate + GAR  (cytosol)
   Genes: nwe:SAMEA3174300_1058

7. RXN-6321 (rxn24149_c), EC 2.1.2.10
   H+ + 5-Formyltetrahydrofolate -> H2O + 5-10-Methenyltetrahydrofolate  (cytosol)
   Genes: age:AA314_08926 or nzo:SAMEA4504057_0861

8. 5,6,7,8-Tetrahydrofolate:Nadp+ Oxidoreductase (rxn12649_c), EC 1.5.1.3
   Folate + 2 NADPH + 2 H+ <-> Tetrahydrofolate + 2 NADP  (cytosol)
   Genes: this:HZT40_08735 or nwe:SAMEA3174300_0267

9. 5,6,7,8-tetrahydrofolate:NADP+ oxidoreductase (rxn30104_c), EC 1.5.1.3
   NADP + Tetrahydrofolate <-> NADPH + H+ + Dihydrofolate  (cytosol)
   Genes: this:HZT40_08735 or nwe:SAMEA3174300_0267

10. Dihydrofolate:NAD+ oxidoreductase (rxn01601_c), EC 1.5.1.3
   Dihydrofolate + NAD <-> NADH + H+ + Folate  (cytosol)
   Genes: this:HZT40_08735 or nwe:SAMEA3174300_0267

11. 5,6,7,8-Tetrahydrofolate:NAD+ oxidoreductase (rxn14120_c), EC 1.5.1.3
   2 NAD + Tetrahydrofolate <-> 2 NADH + 2 H+ + Folate  (cytosol)
   Genes: this:HZT40_08735 or nwe:SAMEA3174300_0267

12. Dihydrofolate:NADP+ oxidoreductase (rxn01602_c), EC 1.5.1.3
   NADP + Dihydrofolate <-> NADPH + H+ + Folate  (cytosol)
   Genes: this:HZT40_08735 or nwe:SAMEA3174300_0267

13. 5,6,7,8-Tetrahydrofolate:NAD+ oxidoreductase (rxn32434_c), EC 1.5.1.3
   NADH + H+ + Dihydrofolate <-> NAD + Tetrahydrofolate  (cytosol)
   Genes: this:HZT40_08735 or nwe:SAMEA3174300_0267

14. 10-Formyltetrahydrofolate:L-methionyl-tRNA N-formyltransferase (rxn30128_c), EC 2.1.2.9
   10-Formyltetrahydrofolate + L-Methionyl-tRNA <-> N-Formylmethionyl-tRNA + H+ + Tetrahydrofolate  (cytosol)
   Genes: nwe:SAMEA3174300_0083 or srb:P148_SR1C001G0826 or eat:EAT1b_2867 or nwe:SAMEA3174300_1897

15. Formate--Tetrahydrofolate Ligase (rxn31923_c), EC 6.3.4.3
   ATP + Formate + Tetrahydrofolate <-> ADP + Phosphate + 10-Formyltetrahydrofolate  (cytosol)
   Genes: nwe:SAMEA3174300_1717 or asac:ATHSA_0965